AGORA2 Lachnospira multipara LB2003: Citric acid cycle
Organism: Lachnospira multipara LB2003
6 reactions and 5 genes.
Reactions are grouped by the subsystem they have in other AGORA2 strains.

1. fumarate reductase, EC 1.3.99.1
   Fumarate + Menaquinol 8 -> Menaquinone 8 + Succinate  (cytoplasm)

2. fumarate reductase, EC 1.3.99.1
   2-Demethylmenaquinol 8 + Fumarate -> 2-Demethylmenaquinone 8 + Succinate  (cytoplasm)

3. fumarate reductase, EC 1.3.99.1
   Fumarate + Ubiquinol-8 -> Ubiquinone-8 + Succinate  (cytoplasm)

4. Fumarase, EC 4.2.1.2
   Fumarate + H2O <-> L-malate  (cytoplasm)
   Genes: T537_RS0104645 or T537_RS0104650

5. Oxaloacetate synthase, reversible, EC 2.3.3.1, 2.3.3.3, 4.1.3.7
   Citrate + CoA + H+ <-> Acetyl-CoA + H2O + Oxaloacetate  (cytoplasm)
   Genes: T537_RS0106850 or T537_RS0102795

6. phosphoenolpyruvate carboxykinase, EC 4.1.1.49
   ATP + Oxaloacetate <-> ADP + CO2 + Phosphoenolpyruvate  (cytoplasm)
   Genes: T537_RS0105460

Genes: T537_RS0104645, T537_RS0104650, T537_RS0106850, T537_RS0102795, T537_RS0105460